YL45 (AGStecher/OMM12-Resource): urea cycle
Organism: Turicimonas muris
4 reactions and 8 genes.

1. Carbon-dioxide:ammonia ligase (ADP-forming,carbamate-phosphorylating) (rxn00113_c0), EC 6.3.4.16, 2.7.2.5
   H2O + CO2 + NH3 + 2 ATP → Phosphate + 3 H+ + 2 ADP + Carbamoylphosphate  (cytosol)
   Genes: QQQ97327_1
   KEGG R00149; MetaNetX MNXR96884

2. Carbamoyl-phosphate:L-ornithine carbamoyltransferase (rxn01019_c0), EC 2.1.3.3
   Carbamoylphosphate + Ornithine → Phosphate + H+ + Citrulline  (cytosol)
   Genes: QQQ97326_1
   KEGG R01398; MetaNetX MNXR102137

3. L-Citrulline:L-aspartate ligase (AMP-forming) (rxn01434_c0), EC 6.3.4.5
   ATP + L-Aspartate + Citrulline → PPi + 2 H+ + AMP + L-Argininosuccinate  (cytosol)
   Genes: QQQ96950_1
   MetaNetX MNXR95949

4. 2-(Nomega-L-arginino)succinate arginine-lyase (fumarate-forming) (rxn00802_c0), EC 4.3.2.1
   L-Argininosuccinate ⇌ Fumarate + L-Arginine  (cytosol)
   Genes: QQQ96398_1 or QQQ96420_1 or QQQ96560_1 or QQQ97368_1 or QQQ97795_1
   MetaNetX MNXR95948